One subsystem of BPE_RA11 (Devlin-Moyer/macaw), a genome-scale metabolic model of an organism or community that the file does not name: 7 reactions and 9 genes.

reaction | equation | compartment | EC | gene rule | PMID
methionine synthase;cob(I)alamin-dependent methionine synthase | 5-METHYL-THF-GLU-N + L-homocysteine => L-methionine + H4PteGlun | system | 2.1.1.13 | BP3594 | -
5,10-methylenetetrahydrofolate:glycine hydroxymethyltransferase;serine hydroxymethyltransferase | L-serine + H4PteGlun <=> glycine + (-)CH2H4folate + H2O | system | 2.1.2.1 | BP2952 | -
glycine cleavage complex;glycine decarboxylase;gcv system | glycine + NAD+ + H4PteGlun <=> ammonium + CO2 + (-)CH2H4folate + NADH | system | - | BP0195 or BP0197 | -
5,10-methylenetetrahydrofolate:NADP+ oxidoreductase;methylenetetrahydrofolate dehydrogenase;NADP-dependent methylenetetrahydrofolate dehydrogenase;NADP-dependent methylene tetrahydrofolate dehydrogenase;NADP+-dependent methylenetetrahydrofolate dehydrogenase | (-)CH2H4folate + NADP+ <=> 5-10-METHENYL-THF-GLU-N + NADPH | system | 1.5.1.5 | BP0990 or BP2522 | -
5,10-methenyl-tetrahydropteroyl-[gamma-Glu] 5-hydrolase (decyclizing);methenyl tetrahydrofolate cyclohydrolase;5,10-methenyltetrahydrofolate 5-hydrolase (decyclizing);methenyltetrahydrofolate cyclohydrolase | 5-10-METHENYL-THF-GLU-N + H2O <=> FORMYL-THF-GLU-N + H+ | system | 3.5.4.9 | BP0990 or BP2522 | -
formyltetrahydrofolate deformylase;10-formyltetrahydrofolate hydrolase | FORMYL-THF-GLU-N + H2O => formate + H+ + H4PteGlun | system | 3.5.1.10 | BP2514 or BP3254 | -
5,10-methylenetetrahydrofolate reductase;methylene tetrahydrofolate reductase | (-)CH2H4folate + NADH + H+ => 5-METHYL-THF-GLU-N + NAD+ | system | 1.5.1.20 | BP3066 | -

Subsystem: folate transformations I